allWorkspace (diCenzo-Lab/011_2023_Soybean_FBA): Reactions with no subsystem (part 3 of 11)
Organism: an organism or community that the file does not name
1459 reactions and 5189 genes.

227. Leave R HYDROXYMETHYLGLUTARYL-COA-LYASE-RXN c (Leave_MNXR145224_c)
   Leave_3-HYDROXY-3-METHYL-GLUTARYL-COA => Leave_3-KETOBUTYRATE + Leave_ACETYL-COA  (cytosol)
   Genes: Leave_GN7V-45265 or Leave_GN7V-53645 or Leave_GN7V-56523 or Leave_GN7V-61095 or Leave_GN7V-62477

228. Leave R SERINE-O-ACETTRAN-RXN c (Leave_MNXR104275_c)
   Leave_ACETYL-COA + Leave_SER => Leave_ACETYLSERINE + Leave_CO-A  (cytosol)
   Genes: Leave_GN7V-44308 or Leave_GN7V-44907 or Leave_GN7V-51161 or Leave_GN7V-52357 or Leave_GN7V-53129 or Leave_GN7V-54891 or Leave_GN7V-55149 or Leave_GN7V-57443 or Leave_GN7V-62125 or Leave_GN7V-63283 or Leave_GN7V-63617 or Leave_GN7V-63880

229. Leave R ACSERLY-RXN c (Leave_MNXR97007_c)
   Leave_ACETYLSERINE + Leave_HS => Leave_ACET + Leave_CYS + Leave_PROTON  (cytosol)
   Genes: Leave_GN7V-50667 or Leave_GN7V-42479 or Leave_GN7V-51730 or Leave_GN7V-63511 or Leave_GN7V-57535 or Leave_GN7V-44668 or Leave_GN7V-56155 or Leave_GN7V-49692 or Leave_GN7V-42488 or Leave_GN7V-63010 or Leave_GN7V-52588 or Leave_GN7V-63498 or Leave_GN7V-47216 or Leave_GN7V-42587 or Leave_GN7V-47574 or Leave_GN7V-54571 or Leave_GN7V-56201 or Leave_GN7V-48837 or Leave_GN7V-58988

230. Leave R RXN0-1483 c (Leave_MNXR99561_c)
   4 Leave_IRON(II) + Leave_OXYGEN-MOLECULE + 4 Leave_PROTON => 4 Leave_IRON(III) + 2 Leave_WATER  (cytosol)
   Genes: Leave_GN7V-41591 or Leave_GN7V-43350 or Leave_GN7V-43379 or Leave_GN7V-45771 or Leave_GN7V-49568 or Leave_GN7V-51568 or Leave_GN7V-53833 or Leave_GN7V-54857 or Leave_GN7V-55031 or Leave_GN7V-55789 or Leave_GN7V-56301 or Leave_GN7V-59599 or Leave_GN7V-63976 or Leave_GN7V-64348

231. Leave R MANNITOL-1-PHOSPHATASE-RXN c (Leave_MNXR107343_c)
   Leave_MANNITOL-1P + Leave_WATER => Leave_MANNITOL + Leave_Pi  (cytosol)

232. Leave R MANNPGUANYLTRANGDP-RXN c (Leave_MNXR145514_c)
   Leave_GDP-MANNOSE + Leave_Pi => Leave_GDP + Leave_MANNOSE-1P + Leave_PROTON  (cytosol)
   Genes: Leave_GN7V-64368 or Leave_GN7V-42813 or Leave_GN7V-51872 or Leave_GN7V-60188 or Leave_GN7V-53871 or Leave_GN7V-53190

233. Leave R RXN0-300 c (Leave_MNXR100336_c)
   Leave_NADPH + Leave_OH-PYR + Leave_PROTON => Leave_GLYCERATE + Leave_NADP  (cytosol)
   Genes: Leave_GN7V-45870

234. Leave R SAMDECARB-RXN c (Leave_MNXR95455_c)
   Leave_PROTON + Leave_S-ADENOSYLMETHIONINE => Leave_CARBON-DIOXIDE + Leave_S-ADENOSYLMETHIONINAMINE  (cytosol)
   Genes: Leave_GN7V-40680 or Leave_GN7V-43102 or Leave_GN7V-54396 or Leave_GN7V-55877 or Leave_GN7V-56029 or Leave_GN7V-57214 or Leave_GN7V-57909 or Leave_GN7V-61051 or Leave_GN7V-63098

235. Leave R SPERMIDINESYN-RXN c (Leave_MNXR95860_c)
   Leave_PUTRESCINE + Leave_S-ADENOSYLMETHIONINAMINE => Leave_5-METHYLTHIOADENOSINE + Leave_PROTON + Leave_SPERMIDINE  (cytosol)
   Genes: Leave_GN7V-65308 or Leave_GN7V-65683 or Leave_GN7V-41413 or Leave_GN7V-42307 or Leave_GN7V-42559 or Leave_GN7V-44195 or Leave_GN7V-48090 or Leave_GN7V-48134 or Leave_GN7V-49302 or Leave_GN7V-51363 or Leave_GN7V-52730 or Leave_GN7V-53492 or Leave_GN7V-56283 or Leave_GN7V-57492 or Leave_GN7V-58551 or Leave_GN7V-62656

236. Leave R RXN-12089 c (Leave_MNXR112523_c)
   Leave_OXYGEN-MOLECULE + Leave_SPERMIDINE + Leave_WATER => Leave_CPD-6082 + Leave_HYDROGEN-PEROXIDE + Leave_PUTRESCINE  (cytosol)
   Genes: Leave_GN7V-57491 or Leave_GN7V-57836 or Leave_GN7V-59157 or Leave_GN7V-56338 or Leave_GN7V-44932 or Leave_GN7V-43756 or Leave_GN7V-49764 or Leave_GN7V-60976 or Leave_GN7V-60836 or Leave_GN7V-47911 or Leave_GN7V-53484 or Leave_GN7V-41254 or Leave_GN7V-53025 or Leave_GN7V-40510 or Leave_GN7V-58466 or Leave_GN7V-46016 or Leave_GN7V-62231 or Leave_GN7V-59659 or Leave_GN7V-48571 or Leave_GN7V-60367 or Leave_GN7V-59372 or Leave_GN7V-64417

237. Leave R RXN-12332 c (Leave_MNXR152952_c)
   Leave_CPD-6082 + Leave_NAD + Leave_WATER => Leave_B-ALANINE + Leave_NADH + 2 Leave_PROTON  (cytosol)
   Genes: Leave_GN7V-50376 or Leave_GN7V-48797

238. Leave R SERINE--TRNA-LIGASE-RXN c (Leave_MNXR123879_c)
   Leave_ATP + Leave_PROTON + Leave_SER-tRNAs + Leave_SER => Leave_AMP + Leave_Charged-SER-tRNAs + Leave_PPI  (cytosol)
   Genes: Leave_GN7V-56926 or Leave_GN7V-44638 or Leave_GN7V-43547 or Leave_GN7V-42738

239. Leave R SULFATE-ADENYLYLTRANS-RXN c (Leave_MNXR104240_c)
   Leave_ATP + Leave_PROTON + Leave_SULFATE => Leave_APS + Leave_PPI  (cytosol)
   Genes: Leave_GN7V-45513 or Leave_GN7V-49196 or Leave_GN7V-48687 or Leave_GN7V-45934

240. Leave R THI-P-SYN-RXN c (Leave_MNXR104908_c)
   Leave_AMINO-HYDROXYMETHYL-METHYLPYRIMIDINE-PP + Leave_PROTON + Leave_THZ-P => Leave_PPI + Leave_THIAMINE-P  (cytosol)
   Genes: Leave_GN7V-63291 or Leave_GN7V-44814 or Leave_GN7V-65539 or Leave_GN7V-66546 or Leave_GN7V-66623

241. Leave R RXNQT-4191 c (Leave_MNXR104823_c)
   Leave_THIAMINE-P + Leave_WATER => Leave_Pi + Leave_THIAMINE  (cytosol)

242. Leave R THIAMINASE-RXN c (Leave_MNXR104901_c)
   Leave_THIAMINE + Leave_WATER => Leave_HMP + Leave_PROTON + Leave_THZ  (cytosol)
   Genes: Leave_GN7V-65490 or Leave_GN7V-66638

243. Leave R THREONINE--TRNA-LIGASE-RXN c (Leave_MNXR123912_c)
   Leave_ATP + Leave_PROTON + Leave_THR-tRNAs + Leave_THR => Leave_AMP + Leave_Charged-THR-tRNAs + Leave_PPI  (cytosol)
   Genes: Leave_GN7V-64580 or Leave_GN7V-45962 or Leave_GN7V-54521 or Leave_GN7V-55657 or Leave_GN7V-63665

244. Leave R TRANS-CINNAMATE-4-MONOOXYGENASE-RXN c (Leave_MNXR147593_c)
   Leave_CPD-674 + Leave_NADPH + Leave_OXYGEN-MOLECULE + Leave_PROTON => Leave_COUMARATE + Leave_NADP + Leave_WATER  (cytosol)
   Genes: Leave_GN7V-61551 or Leave_GN7V-46708 or Leave_GN7V-58916 or Leave_GN7V-59177

245. Leave R METHIONINE-GAMMA-LYASE-RXN c (Leave_MNXR101474_c)
   Leave_MET + Leave_WATER => Leave_2-OXOBUTANOATE + Leave_AMMONIUM + Leave_CPD-7671  (cytosol)
   Genes: Leave_GN7V-46373 or Leave_GN7V-57871 or Leave_GN7V-42135 or Leave_GN7V-64903 or Leave_GN7V-66305

246. Leave R METHYLTHIOADENOSINE-NUCLEOSIDASE-RXN c (Leave_MNXR145712_c)
   Leave_5-METHYLTHIOADENOSINE + Leave_WATER => Leave_ADENINE + Leave_CPD-560  (cytosol)
   Genes: Leave_GN7V-64960 or Leave_GN7V-67102 or Leave_GN7V-67172 or Leave_GN7V-67238 or Leave_GN7V-53658 or Leave_GN7V-59527 or Leave_GN7V-60132 or Leave_GN7V-60220

247. Leave R 5-METHYLTHIORIBOSE-KINASE-RXN c (Leave_MNXR145725_c)
   Leave_ATP + Leave_CPD-560 => Leave_ADP + Leave_CPD-444 + Leave_PROTON  (cytosol)
   Genes: Leave_GN7V-45356 or Leave_GN7V-53703 or Leave_GN7V-55632

248. Leave R TRYPTOPHAN--TRNA-LIGASE-RXN c (Leave_MNXR124075_c)
   Leave_ATP + Leave_PROTON + Leave_TRP-tRNAs + Leave_TRP => Leave_AMP + Leave_Charged-TRP-tRNAs + Leave_PPI  (cytosol)
   Genes: Leave_GN7V-42404 or Leave_GN7V-49182 or Leave_GN7V-56499 or Leave_GN7V-58448

249. Leave R UDP-GLUCURONATE-DECARBOXYLASE-RXN c (Leave_MNXR146690_c)
   Leave_PROTON + Leave_UDP-GLUCURONATE => Leave_CARBON-DIOXIDE + Leave_UDP-D-XYLOSE  (cytosol)
   Genes: Leave_GN7V-40664 or Leave_GN7V-44636 or Leave_GN7V-45271 or Leave_GN7V-45376 or Leave_GN7V-46065 or Leave_GN7V-46578 or Leave_GN7V-48249 or Leave_GN7V-49980 or Leave_GN7V-50932 or Leave_GN7V-51211 or Leave_GN7V-51216 or Leave_GN7V-51441 or Leave_GN7V-54157 or Leave_GN7V-56714 or Leave_GN7V-57525 or Leave_GN7V-57905 or Leave_GN7V-60780 or Leave_GN7V-61490 or Leave_GN7V-62779 or Leave_GN7V-63285 or Leave_GN7V-63500 or Leave_GN7V-64043

250. Leave R UREIDOGLYCOLATE-HYDROLASE-RXN c (Leave_MNXR105091_c)
   Leave_CPD-1091 + 2 Leave_PROTON + Leave_WATER => 2 Leave_AMMONIUM + Leave_CARBON-DIOXIDE + Leave_GLYOX  (cytosol)
   Genes: Leave_GN7V-43624 or Leave_GN7V-47325 or Leave_GN7V-60603

251. Leave UREIDOGLYCOLATE-LYASE-RXN c (Leave_MNXR106681_c)
   Leave_CPD-1091 <=> Leave_GLYOX + Leave_UREA  (cytosol)

252. Leave R VALINE--TRNA-LIGASE-RXN c (Leave_MNXR124096_c)
   Leave_ATP + Leave_PROTON + Leave_VAL-tRNAs + Leave_VAL => Leave_AMP + Leave_Charged-VAL-tRNAs + Leave_PPI  (cytosol)
   Genes: Leave_GN7V-65895 or Leave_GN7V-52063 or Leave_GN7V-53764 or Leave_GN7V-54596 or Leave_GN7V-59146 or Leave_GN7V-61830

253. TSR_PROTON
   0.25 Leave_ATP + 0.75 Leave_PROTON + 0.25 Root_ATP => 0.25 Leave_ADP + 0.25 Leave_Pi + 0.25 Root_ADP + 1.25 Root_PROTON + 0.25 Root_Pi  (cytosol)

254. Leave R CMPKI-RXN c (Leave_CMPKI-RXN_c)
   Leave_ATP + Leave_CMP <=> Leave_ADP + Leave_CDP  (cytosol)
   Genes: Leave_GN7V-54701 or Leave_GN7V-57850

255. Leave R DADPKIN-RXN c (Leave_MNXR101940_c)
   Leave_ATP + Leave_DADP <=> Leave_ADP + Leave_DATP  (cytosol)
   Genes: Leave_GN7V-45814 or Leave_GN7V-63860

256. Leave R DCDPKIN-RXN c (Leave_MNXR101939_c)
   Leave_ATP + Leave_DCDP <=> Leave_ADP + Leave_DCTP  (cytosol)
   Genes: Leave_GN7V-45814 or Leave_GN7V-63860

257. Leave R DGDPKIN-RXN c (Leave_MNXR96118_c)
   Leave_ATP + Leave_DGDP <=> Leave_ADP + Leave_DGTP  (cytosol)
   Genes: Leave_GN7V-45814 or Leave_GN7V-63860

258. Leave R DTDPKIN-RXN c (Leave_MNXR101937_c)
   Leave_ATP + Leave_TDP <=> Leave_ADP + Leave_TTP  (cytosol)
   Genes: Leave_GN7V-45814 or Leave_GN7V-63860

259. Leave R DTMPKI-RXN c (Leave_MNXR97804_c)
   Leave_ATP + Leave_TMP <=> Leave_ADP + Leave_TDP  (cytosol)
   Genes: Leave_GN7V-55791

260. Leave R PHOSGLYPHOS-RXN c (Leave_MNXR102538_c)
   Leave_ATP + Leave_G3P <=> Leave_ADP + Leave_DPG  (cytosol)
   Genes: Leave_GN7V-41144 or Leave_GN7V-48188 or Leave_GN7V-48876 or Leave_GN7V-51855 or Leave_GN7V-54103 or Leave_GN7V-62886

261. Leave R RXN-10862 c (Leave_MNXR96129_c)
   Leave_ADP + Leave_WATER => Leave_AMP + Leave_PROTON + Leave_Pi  (cytosol)
   Genes: Leave_GN7V-45860 or Leave_GN7V-61299 or Leave_GN7V-61016 or Leave_GN7V-63180 or Leave_GN7V-52817 or Leave_GN7V-43746 or Leave_GN7V-52917

262. Leave R RXNQT-4141 c (Leave_MNXR150040_c)
   Leave_GDP-L-GALACTOSE + Leave_Pi => Leave_CPDQT-4 + Leave_GDP + Leave_PROTON  (cytosol)
   Genes: Leave_GN7V-42813 or Leave_GN7V-53190 or Leave_GN7V-53871 or Leave_GN7V-60188

263. Leave R RXNQT-4142 c (Leave_MNXR150034_c)
   Leave_CPDQT-4 + Leave_WATER => Leave_L-Galactopyranose + Leave_Pi  (cytosol)
   Genes: Leave_GN7V-62723 or Leave_GN7V-47104 or Leave_GN7V-55181 or Leave_GN7V-60803 or Leave_GN7V-41122

264. Leave R RXN-1884 c (Leave_MNXR150036_c)
   Leave_L-Galactopyranose + Leave_NAD => Leave_CPD-330 + Leave_NADH + Leave_PROTON  (cytosol)
   Genes: Leave_GN7V-55812 or Leave_GN7V-60351

265. Leave R RXN-7913 c (Leave_MNXR97053_c)
   Leave_ATP + Leave_DCMP <=> Leave_ADP + Leave_DCDP  (cytosol)
   Genes: Leave_GN7V-54701 or Leave_GN7V-57850

266. TRS_PROTON
   0.25 Leave_ATP + 0.25 Root_ATP + 0.75 Root_PROTON => 0.25 Leave_ADP + 1.25 Leave_PROTON + 0.25 Leave_Pi + 0.25 Root_ADP + 0.25 Root_Pi  (cytosol)

267. Root R ADPREDUCT-RXN c (Root_MNXR146316_c)
   Root_DADP + Root_Ox-Thioredoxin + Root_WATER <=> Root_ADP + Root_Red-Thioredoxin  (cytosol)

268. Root R CDPKIN-RXN c (Root_MNXR101936_c)
   Root_ATP + Root_CDP <=> Root_ADP + Root_CTP  (cytosol)
   Genes: Root_GN7V-52215 or Root_GN7V-45814 or Root_GN7V-63860 or Root_GN7V-56959

269. Root R P-PANTOCYSLIG-RXN c (Root_MNXR103119_c)
   Root_4-P-PANTOTHENATE + Root_CTP + Root_CYS => Root_CMP + Root_PPI + Root_PROTON + Root_R-4-PHOSPHOPANTOTHENOYL-L-CYSTEINE  (cytosol)
   Genes: Root_GN7V-48857 or Root_GN7V-62868

270. Root R 2.7.1.90-RXN c (Root_MNXR107297_c)
   Root_FRUCTOSE-6P + Root_PPI <=> Root_FRUCTOSE-16-DIPHOSPHATE + Root_PROTON + Root_Pi  (cytosol)
   Genes: Root_GN7V-41729 or Root_GN7V-42592 or Root_GN7V-43959 or Root_GN7V-44369 or Root_GN7V-51164 or Root_GN7V-52282 or Root_GN7V-52417 or Root_GN7V-52437 or Root_GN7V-54647 or Root_GN7V-55758 or Root_GN7V-55937 or Root_GN7V-63268

271. Root R 1.1.1.271-RXN c (Root_MNXR144998_c)
   Root_GDP-4-DEHYDRO-6-DEOXY-D-MANNOSE + Root_NADPH + Root_PROTON => Root_CPD-13118 + Root_NADP  (cytosol)
   Genes: Root_GN7V-59843 or Root_GN7V-61539

272. Root R 1.2.1.9-RXN c (Root_MNXR147145_c)
   Root_GAP + Root_NADP + Root_WATER => Root_G3P + Root_NADPH + 2 Root_PROTON  (cytosol)
   Genes: Root_GN7V-40845 or Root_GN7V-59457 or Root_GN7V-59982

273. Root R 3-PHOSPHOGLYCERATE-PHOSPHATASE-RXN c (Root_MNXR107034_c)
   Root_G3P + Root_WATER => Root_GLYCERATE + Root_Pi  (cytosol)
   Genes: Root_GN7V-42958

274. TRS_Pi
   0.25 Leave_ATP + 0.25 Root_ATP + 0.75 Root_Pi => 0.25 Leave_ADP + 0.25 Leave_PROTON + 1.25 Leave_Pi + 0.25 Root_ADP + 0.25 Root_PROTON  (cytosol)

275. Root R 1.1.1.34-RXN c (Root_MNXR145220_c)
   Root_3-HYDROXY-3-METHYL-GLUTARYL-COA + 2 Root_NADPH + 2 Root_PROTON => Root_CO-A + Root_MEVALONATE + 2 Root_NADP  (cytosol)
   Genes: Root_GN7V-40990 or Root_GN7V-42086 or Root_GN7V-42849 or Root_GN7V-46487 or Root_GN7V-48396 or Root_GN7V-55421 or Root_GN7V-56510 or Root_GN7V-57328

276. Root R 4-COUMARATE--COA-LIGASE-RXN c (Root_MNXR94998_c)
   Root_ATP + Root_CO-A + Root_COUMARATE => Root_AMP + Root_P-COUMAROYL-COA + Root_PPI  (cytosol)
   Genes: Root_GN7V-64294 or Root_GN7V-64041 or Root_GN7V-55874 or Root_GN7V-56289 or Root_GN7V-44532 or Root_GN7V-62463 or Root_GN7V-42736 or Root_GN7V-47330 or Root_GN7V-44586 or Root_GN7V-54983 or Root_GN7V-47573 or Root_GN7V-46125 or Root_GN7V-52216 or Root_GN7V-50622 or Root_GN7V-55463 or Root_GN7V-50616 or Root_GN7V-50615 or Root_GN7V-62128 or Root_GN7V-42917 or Root_GN7V-42246 or Root_GN7V-41835 or Root_GN7V-53578 or Root_GN7V-53269 or Root_GN7V-59036 or Root_GN7V-54556 or Root_GN7V-64859

277. Root R GLUC1PURIDYLTRANS-RXN c (Root_MNXR152166_c)
   Root_GLC-1-P + Root_PROTON + Root_UTP <=> Root_CPD-12575 + Root_PPI  (cytosol)
   Genes: Root_GN7V-64723 or Root_GN7V-65436 or Root_GN7V-65589 or Root_GN7V-65596 or Root_GN7V-66439 or Root_GN7V-40817 or Root_GN7V-45228 or Root_GN7V-45456 or Root_GN7V-47282 or Root_GN7V-49374 or Root_GN7V-50179 or Root_GN7V-58655 or Root_GN7V-58921 or Root_GN7V-61156

278. Root R HYPOXANPRIBOSYLTRAN-RXN c (Root_MNXR145268_c)
   Root_IMP + Root_PPI => Root_HYPOXANTHINE + Root_PRPP  (cytosol)
   Genes: Root_GN7V-46076 or Root_GN7V-51207

279. Root R RXN-7682 c (Root_MNXR145262_c)
   Root_HYPOXANTHINE + Root_NAD + Root_WATER => Root_NADH + Root_PROTON + Root_XANTHINE  (cytosol)
   Genes: Root_GN7V-50741 or Root_GN7V-55842

280. Root R 1.5.1.20-RXN c (Root_MNXR114983_c)
   Root_METHYLENE-THF + Root_NADH + Root_PROTON => Root_5-METHYL-THF + Root_NAD  (cytosol)
   Genes: Root_GN7V-52161 or Root_GN7V-63761

281. Root R 1.1.1.255-RXN c (Root_MNXR114890_c)
   Root_MANNITOL + Root_NAD => Root_CPD-15373 + Root_NADH + Root_PROTON  (cytosol)

282. Root R GAPOXNPHOSPHN-RXN c (Root_MNXR144948_c)
   Root_GAP + Root_NAD + Root_Pi <=> Root_DPG + Root_NADH + Root_PROTON  (cytosol)
   Genes: Root_GN7V-46171 or Root_GN7V-44444 or Root_GN7V-54075 or Root_GN7V-57445 or Root_GN7V-53553 or Root_GN7V-66521 or Root_GN7V-45370 or Root_GN7V-47655 or Root_GN7V-49632 or Root_GN7V-51082 or Root_GN7V-51273 or Root_GN7V-56340 or Root_GN7V-58526 or Root_GN7V-58711 or Root_GN7V-59014 or Root_GN7V-60975

283. Root R PYRROLINECARBREDUCT-RXN-NAD c (Root_PYRROLINECARBREDUCT-RXN-NAD_c)
   Root L-DELTA1-PYRROLINE 5-CARBOXYLATE + Root_NADH + 2 Root_PROTON => Root_NAD + Root_PRO  (cytosol)
   Genes: Root_GN7V-47126 or Root_GN7V-56268

284. Root R PROLINE--TRNA-LIGASE-RXN c (Root_MNXR116156_c)
   Root_ATP + Root_PRO-tRNAs + Root_PROTON + Root_PRO => Root_AMP + Root_Charged-PRO-tRNAs + Root_PPI  (cytosol)
   Genes: Root_GN7V-65681 or Root_GN7V-66667 or Root_GN7V-66917 or Root_GN7V-40866 or Root_GN7V-42689 or Root_GN7V-48222 or Root_GN7V-48878 or Root_GN7V-62121

285. Root R INORGPYROPHOSPHAT-RXN c (Root_MNXR145285_c)
   Root_PPI + Root_WATER => Root_PROTON + 2 Root_Pi  (cytosol)
   Genes: Root_GN7V-46444 or Root_GN7V-49466 or Root_GN7V-46090 or Root_GN7V-64113 or Root_GN7V-62885 or Root_GN7V-45335 or Root_GN7V-56475 or Root_GN7V-59272 or Root_GN7V-47792 or Root_GN7V-47565 or Root_GN7V-47076 or Root_GN7V-53102 or Root_GN7V-53619 or Root_GN7V-65081 or Root_GN7V-65632 or Root_GN7V-66359 or Root_GN7V-41666 or Root_GN7V-42119 or Root_GN7V-43763 or Root_GN7V-45923 or Root_GN7V-49114 or Root_GN7V-49735 or Root_GN7V-50412 or Root_GN7V-51924 or Root_GN7V-52041 or Root_GN7V-52653 or Root_GN7V-52861 or Root_GN7V-54500 or Root_GN7V-55259 or Root_GN7V-55782 or Root_GN7V-56148 or Root_GN7V-56190 or Root_GN7V-56434 or Root_GN7V-58080 or Root_GN7V-59401 or Root_GN7V-59535 or Root_GN7V-60217 or Root_GN7V-60448 or Root_GN7V-60665 or Root_GN7V-61407 or Root_GN7V-63272 or Root_GN7V-64459

286. Root R 1.14.13.36-RXN c (Root_MNXR148669_c)
   Root_4-COUMAROYLQUINATE + Root_NADPH + Root_OXYGEN-MOLECULE + Root_PROTON => Root_CAFFEOYLQUINATE + Root_NADP + Root_WATER  (cytosol)
   Genes: Root_GN7V-41511

287. Root R RXN-2622 c (Root_MNXR107245_c)
   Root_CAFFEOYLQUINATE + Root_CO-A => Root_CAFFEOYL-COA + Root_QUINATE  (cytosol)
   Genes: Root_GN7V-64351 or Root_GN7V-53575 or Root_GN7V-64695 or Root_GN7V-65366 or Root_GN7V-65445 or Root_GN7V-65910

288. Root R CAFFEOYL-COA-O-METHYLTRANSFERASE-RXN c (Root_MNXR107243_c)
   Root_CAFFEOYL-COA + Root_S-ADENOSYLMETHIONINE => Root_ADENOSYL-HOMO-CYS + Root_FERULOYL-COA + Root_PROTON  (cytosol)
   Genes: Root_GN7V-62489 or Root_GN7V-66006 or Root_GN7V-43417 or Root_GN7V-44088 or Root_GN7V-49716 or Root_GN7V-55094 or Root_GN7V-55471 or Root_GN7V-56146 or Root_GN7V-56670 or Root_GN7V-58831 or Root_GN7V-60969 or Root_GN7V-61761 or Root_GN7V-62361 or Root_GN7V-63765

289. Root R ADENOSYLHOMOCYSTEINASE-RXN c (Root_MNXR95492_c)
   Root_ADENOSYL-HOMO-CYS + Root_WATER => Root_ADENOSINE + Root_HOMO-CYS  (cytosol)
   Genes: Root_GN7V-42379 or Root_GN7V-46403 or Root_GN7V-58820 or Root_GN7V-62324

290. Root R ADENOSINE-KINASE-RXN c (Root_MNXR95456_c)
   Root_ADENOSINE + Root_ATP => Root_ADP + Root_AMP + Root_PROTON  (cytosol)
   Genes: Root_GN7V-66442 or Root_GN7V-49849 or Root_GN7V-51287 or Root_GN7V-51617 or Root_GN7V-52350 or Root_GN7V-53943

291. Root R ADENYL-KIN-RXN c (Root_MNXR95450_c)
   Root_AMP + Root_ATP => 2 Root_ADP  (cytosol)
   Genes: Root_GN7V-66511 or Root_GN7V-42186 or Root_GN7V-42576 or Root_GN7V-43034 or Root_GN7V-43101 or Root_GN7V-43222 or Root_GN7V-45076 or Root_GN7V-46322 or Root_GN7V-46627 or Root_GN7V-47378 or Root_GN7V-47649 or Root_GN7V-47889 or Root_GN7V-56104 or Root_GN7V-58443 or Root_GN7V-58456 or Root_GN7V-60018 or Root_GN7V-62314 or Root_GN7V-63430 or Root_GN7V-63706 or Root_GN7V-64152

292. Root R DADPKIN-RXN c (Root_MNXR101940_c)
   Root_ATP + Root_DADP <=> Root_ADP + Root_DATP  (cytosol)
   Genes: Root_GN7V-45814 or Root_GN7V-63860

293. Root R BiomassRoot (Root_BiomassRoot)
   51.9526 Root_4-AMINO-BUTYRATE + 38.0022 Root_5-OXOPROLINE + 102.342 Root_ALPHA-D-GALACTOSE + 1.89973 Root_ATP + 681.77 Root_BETA-D-FRUCTOSE + 1492.16 Root_CELLULOSE + 25.756 Root_CIT + 354.311 Root_CONIFERYL-ALCOHOL + 33.4682 Root_COUMARYL-ALCOHOL + 41.7734 Root_CYS + 48.6961 Root_Charged-ALA-tRNAs + 0.243643 Root_Charged-ASN-tRNAs + 36.5117 Root_Charged-ASP-tRNAs + 1.88307 Root_Charged-CYS-tRNAs + 25.4945 Root_Charged-GLN-tRNAs + 28.3815 Root_Charged-GLT-tRNAs + 47.9047 Root_Charged-GLY-tRNAs + 26.9478 Root_Charged-ILE-tRNAs + 36.2519 Root_Charged-LEU-tRNAs + 120.018 Root_Charged-LYS-tRNAs + 10.92 Root_Charged-MET-tRNAs + 23.9382 Root_Charged-PHE-tRNAs + 36.7461 Root_Charged-PRO-tRNAs + 35.0128 Root_Charged-SER-tRNAs + 29.8354 Root_Charged-THR-tRNAs + 0.188491 Root_Charged-TRP-tRNAs + 16.0322 Root_Charged-TYR-tRNAs + 37.0417 Root_Charged-VAL-tRNAs + 10.2585 Root_DATP + 6.28749 Root_DCTP + 6.28749 Root_DGTP + 75.8243 Root_FUM + 224.364 Root_GDP-L-GALACTOSE + 60.3337 Root_GDP-MANNOSE + 36.5521 Root_GLC + 82.6808 Root_GLT + 6.15095 Root_GLY + 1.89973 Root_GTP + 8.06783 Root_ILE + 142.759 Root_L-ALPHA-ALANINE + 45.6342 Root_L-ASPARTATE + 20.3366 Root_LEU + 18.2 Root LINOLEIC ACID + 6.71812 Root_LYS + 120.057 Root_MAL + 3.45466 Root_MET + 29.7473 Root_MYO-INOSITOL + 29.7473 Root_OLEATE-CPD + 24.8148 Root_PALMITATE + 3.976 Root_PHE + 9.98991 Root_PRO + 73.1291 Root_PUTRESCINE + 152.149 Root_RIBOSE-5P + 50.4591 Root_SER + 45.9482 Root_SINAPYL-ALCOHOL + 30.3845 Root STEARIC ACID + 4.43973 Root_SUCROSE + 5.95322 Root_SUC + 40.5179 Root_THR + 10.2585 Root_TTP + 21.3099 Root_TYR + 1066.36 Root_UDP-D-XYLOSE + 23.6161 Root_UDP-GLUCOSE + 250.408 Root_UDP-L-RHAMNOSE + 1.89973 Root_UTP + 12.4967 Root_VAL + 2227.82 Root_WATER => 48.6961 Root_ALA-tRNAs + 0.243643 Root_ASN-tRNAs + 36.5117 Root_ASP-tRNAs + Root_BiomassRoot + 0.899732 Root_CTP + 1.88307 Root_CYS-tRNAs + 284.697 Root_GDP + 25.4945 Root_GLN-tRNAs + 28.3815 Root_GLT-tRNAs + 47.9047 Root_GLY-tRNAs + 26.9478 Root_ILE-tRNAs + 36.2519 Root_LEU-tRNAs + 120.018 Root_LYS-tRNAs + 10.92 Root_MET-tRNAs + 23.9382 Root_PHE-tRNAs + 40.691 Root_PPI + 36.7461 Root_PRO-tRNAs + 1009.88 Root_PROTON + 35.0128 Root_SER-tRNAs + 29.8354 Root_THR-tRNAs + 0.188491 Root_TRP-tRNAs + 16.0322 Root_TYR-tRNAs + 1340.38 Root_UDP + 37.0417 Root_VAL-tRNAs  (cytosol)

294. Root R METHIONINE--TRNA-LIGASE-RXN c (Root_MNXR116054_c)
   Root_ATP + Root_MET-tRNAs + Root_MET + Root_PROTON => Root_AMP + Root_Charged-MET-tRNAs + Root_PPI  (cytosol)
   Genes: Root_GN7V-44635 or Root_GN7V-55823 or Root_GN7V-43044 or Root_GN7V-55328 or Root_GN7V-57675 or Root_GN7V-61768 or Root_GN7V-63746

295. Root R AMP-DEAMINASE-RXN c (Root_MNXR95824_c)
   Root_AMP + Root_PROTON + Root_WATER => Root_AMMONIUM + Root_IMP  (cytosol)
   Genes: Root_GN7V-42770 or Root_GN7V-43779 or Root_GN7V-50643 or Root_GN7V-56224 or Root_GN7V-56329 or Root_GN7V-59325 or Root_GN7V-60614

296. Root R IMP-DEHYDROG-RXN c (Root_MNXR100830_c)
   Root_IMP + Root_NAD + Root_WATER => Root_NADH + Root_PROTON + Root_XANTHOSINE-5-PHOSPHATE  (cytosol)
   Genes: Root_GN7V-49813 or Root_GN7V-59130

297. Root R RXN-10745-NAD c (Root_RXN-10745-NAD_c)
   Root_NADH + Root_OXYGEN-MOLECULE + Root_PROTON => Root_HYDROGEN-PEROXIDE + Root_NAD  (cytosol)
   Genes: Root_GN7V-65412 or Root_GN7V-40491 or Root_GN7V-41966 or Root_GN7V-45885 or Root_GN7V-48192 or Root_GN7V-49317 or Root_GN7V-50188 or Root_GN7V-50569 or Root_GN7V-50851 or Root_GN7V-51779 or Root_GN7V-52398 or Root_GN7V-54261 or Root_GN7V-56857 or Root_GN7V-57414 or Root_GN7V-60306 or Root_GN7V-60887 or Root_GN7V-62266 or Root_GN7V-62557

298. Root R RXN-12440 c (Root_RXN-12440_c)
   Root_ASCORBATE + Root_HYDROGEN-PEROXIDE + Root_PROTON => Root_L-DEHYDRO-ASCORBATE + 2 Root_WATER  (cytosol)
   Genes: Root_GN7V-51371 or Root_GN7V-66646 or Root_GN7V-67004 or Root_GN7V-66229 or Root_GN7V-64993 or Root_GN7V-57833 or Root_GN7V-51428 or Root_GN7V-51969 or Root_GN7V-41889 or Root_GN7V-53242 or Root_GN7V-46867 or Root_GN7V-66899 or Root_GN7V-61834 or Root_GN7V-41364 or Root_GN7V-44035 or Root_GN7V-59729 or Root_GN7V-63811 or Root_GN7V-56637

299. Root R 1.8.5.1-RXN c (Root_MNXR138490_c)
   2 Root_GLUTATHIONE + Root_L-DEHYDRO-ASCORBATE => Root_ASCORBATE + Root_OXIDIZED-GLUTATHIONE + Root_PROTON  (cytosol)
   Genes: Root_GN7V-48942 or Root_GN7V-52337 or Root_GN7V-63623 or Root_GN7V-64803 or Root_GN7V-65178 or Root_GN7V-65483 or Root_GN7V-65850 or Root_GN7V-65899 or Root_GN7V-66048 or Root_GN7V-66098 or Root_GN7V-66117 or Root_GN7V-66372 or Root_GN7V-66404 or Root_GN7V-66953 or Root_GN7V-67173 or Root_GN7V-63573

300. Root R RXN-15598 c (Root_MNXR140566_c)
   Root_ASCORBATE + Root_IRON(III) => Root_CPD-318 + Root_IRON(II)  (cytosol)
   Genes: Root_GN7V-64707 or Root_GN7V-64928 or Root_GN7V-65229 or Root_GN7V-65497 or Root_GN7V-65854 or Root_GN7V-65857 or Root_GN7V-66020 or Root_GN7V-66801 or Root_GN7V-67016 or Root_GN7V-67167 or Root_GN7V-67188

301. Root R RXN-12541 c (Root_MNXR117620_c)
   2 Root_IRON(II) + 2 Root_OXYGEN-MOLECULE => 2 Root_IRON(III) + 2 Root_SUPER-OXIDE  (cytosol)

302. Root R SUPEROX-DISMUT-RXN c (Root_MNXR104498_c)
   2 Root_PROTON + 2 Root_SUPER-OXIDE => Root_HYDROGEN-PEROXIDE + Root_OXYGEN-MOLECULE  (cytosol)
   Genes: Root_GN7V-44609 or Root_GN7V-45494 or Root_GN7V-46596 or Root_GN7V-47450 or Root_GN7V-48220 or Root_GN7V-53680 or Root_GN7V-56310 or Root_GN7V-56419 or Root_GN7V-58175 or Root_GN7V-59212 or Root_GN7V-60028 or Root_GN7V-60793 or Root_GN7V-63353

303. Root R RXN-3521 c (Root_MNXR139712_c)
   2 Root_ASCORBATE + Root_HYDROGEN-PEROXIDE + 2 Root_PROTON => 2 Root_CPD-318 + 2 Root_WATER  (cytosol)
   Genes: Root_GN7V-64993 or Root_GN7V-66229 or Root_GN7V-66646 or Root_GN7V-66899 or Root_GN7V-67004 or Root_GN7V-41364 or Root_GN7V-41889 or Root_GN7V-44035 or Root_GN7V-46867 or Root_GN7V-51371 or Root_GN7V-51428 or Root_GN7V-51969 or Root_GN7V-53242 or Root_GN7V-56637 or Root_GN7V-57833 or Root_GN7V-59729 or Root_GN7V-61834 or Root_GN7V-63811

304. Root R RXN-3522 c (Root_RXN-3522_c)
   2 Root_CPD-318 + Root_NADPH => 2 Root_ASCORBATE + Root_NADP + Root_PROTON  (cytosol)
   Genes: Root_GN7V-44811 or Root_GN7V-50498

305. Root R RXN-3541 c (Root_MNXR140743_c)
   4 Root_ASCORBATE + Root_OXYGEN-MOLECULE + 4 Root_PROTON => 4 Root_CPD-318 + 2 Root_WATER  (cytosol)
   Genes: Root_GN7V-57447 or Root_GN7V-64865 or Root_GN7V-65132 or Root_GN7V-65763 or Root_GN7V-67081 or Root_GN7V-41165 or Root_GN7V-43327 or Root_GN7V-44413 or Root_GN7V-44943 or Root_GN7V-46078 or Root_GN7V-46284 or Root_GN7V-46719 or Root_GN7V-46888 or Root_GN7V-47961 or Root_GN7V-48323 or Root_GN7V-50015 or Root_GN7V-50126 or Root_GN7V-50339 or Root_GN7V-50827 or Root_GN7V-51494 or Root_GN7V-54886 or Root_GN7V-56941 or Root_GN7V-57451 or Root_GN7V-58255 or Root_GN7V-58366 or Root_GN7V-58802 or Root_GN7V-59112 or Root_GN7V-59662 or Root_GN7V-60330 or Root_GN7V-61726 or Root_GN7V-62304

306. TRS_WATER
   Root_WATER => Leave_WATER  (cytosol)

307. Leave R MYO-INOSITOL-1OR-4-MONOPHOSPHATASE-RXN c (Leave_MNXR145610_c)
   Leave_1-L-MYO-INOSITOL-1-P + Leave_WATER => Leave_MYO-INOSITOL + Leave_Pi  (cytosol)
   Genes: Leave_GN7V-62723 or Leave_GN7V-47104 or Leave_GN7V-55181 or Leave_GN7V-60803 or Leave_GN7V-41122 or Leave_GN7V-57272

308. Leave R NADPYROPHOSPHAT-RXN c (Leave_MNXR145755_c)
   Leave_NAD + Leave_WATER => Leave_AMP + Leave NICOTINAMIDE NUCLEOTIDE + 2 Leave_PROTON  (cytosol)
   Genes: Leave_GN7V-43267 or Leave_GN7V-64801 or Leave_GN7V-65185 or Leave_GN7V-65201 or Leave_GN7V-66322 or Leave_GN7V-66737 or Leave_GN7V-66864 or Leave_GN7V-66881 or Leave_GN7V-66905 or Leave_GN7V-41469 or Leave_GN7V-42032 or Leave_GN7V-42049 or Leave_GN7V-42526 or Leave_GN7V-42929 or Leave_GN7V-43389 or Leave_GN7V-44283 or Leave_GN7V-44671 or Leave_GN7V-44698 or Leave_GN7V-48534 or Leave_GN7V-49658 or Leave_GN7V-49923 or Leave_GN7V-51401 or Leave_GN7V-51997 or Leave_GN7V-53226 or Leave_GN7V-53947 or Leave_GN7V-55222 or Leave_GN7V-55516 or Leave_GN7V-55631 or Leave_GN7V-55724 or Leave_GN7V-55761 or Leave_GN7V-56122 or Leave_GN7V-56133 or Leave_GN7V-57343 or Leave_GN7V-57560 or Leave_GN7V-58090 or Leave_GN7V-58403 or Leave_GN7V-59684 or Leave_GN7V-60786 or Leave_GN7V-60814 or Leave_GN7V-62248

309. Leave R PHOSPHOENOLPYRUVATE-PHOSPHATASE-RXN c (Leave_MNXR102525_c)
   Leave_PHOSPHO-ENOL-PYRUVATE + Leave_WATER => Leave_PYRUVATE + Leave_Pi  (cytosol)
   Genes: Leave_GN7V-49321 or Leave_GN7V-43544 or Leave_GN7V-42958 or Leave_GN7V-42150 or Leave_GN7V-46716 or Leave_GN7V-58640

310. Leave R RXN-13072 c (Leave_MNXR105306_c)
   Leave_2-KETO-GLUTARAMATE + Leave_WATER => Leave_2-KETOGLUTARATE + Leave_AMMONIUM  (cytosol)

311. Leave R 2-AMINOADIPATE-AMINOTRANSFERASE-RXN c (Leave_MNXR95160_c)
   Leave_2-KETOGLUTARATE + Leave_CPD-468 => Leave_2K-ADIPATE + Leave_GLT  (cytosol)

312. Leave R RXN-14220 c (Leave_MNXR101932_c)
   Leave_DUDP + Leave_WATER => Leave_DUMP + Leave_PROTON + Leave_Pi  (cytosol)

313. Leave R RXN-14455 c (Leave_MNXR96949_c)
   Leave_ATP + Leave_WATER => Leave_ADP + Leave_PROTON + Leave_Pi  (cytosol)
   Genes: Leave_GN7V-64328 or Leave_GN7V-63763 or Leave_GN7V-59912 or Leave_GN7V-41546 or Leave_GN7V-57903 or Leave_GN7V-59410 or Leave_GN7V-43329 or Leave_GN7V-44929 or Leave_GN7V-43906 or Leave_GN7V-57721 or Leave_GN7V-48088

314. Leave R RXN-1461 c (Leave_RXN-1461_c)
   Leave_SUCROSE + Leave_WATER => Leave_ALPHA-GLUCOSE + Leave_BETA-D-FRUCTOSE  (cytosol)
   Genes: Leave_GN7V-64654 or Leave_GN7V-64800 or Leave_GN7V-65382 or Leave_GN7V-65484 or Leave_GN7V-65620 or Leave_GN7V-65687 or Leave_GN7V-66198 or Leave_GN7V-66205 or Leave_GN7V-66635 or Leave_GN7V-66689

315. Leave R FRUCTOKINASE-RXN c (Leave_MNXR152729_c)
   Leave_ATP + Leave_BETA-D-FRUCTOSE => Leave_ADP + Leave_FRUCTOSE-6P + Leave_PROTON  (cytosol)
   Genes: Leave_GN7V-43253 or Leave_GN7V-57088 or Leave_GN7V-49822 or Leave_GN7V-41644 or Leave_GN7V-48590 or Leave_GN7V-64116 or Leave_GN7V-49301 or Leave_GN7V-53562 or Leave_GN7V-41806 or Leave_GN7V-42255 or Leave_GN7V-52535 or Leave_GN7V-65154 or Leave_GN7V-66647 or Leave_GN7V-42008 or Leave_GN7V-42034 or Leave_GN7V-43016 or Leave_GN7V-44554 or Leave_GN7V-44804 or Leave_GN7V-46338 or Leave_GN7V-48779 or Leave_GN7V-51426 or Leave_GN7V-54580 or Leave_GN7V-55152 or Leave_GN7V-56351 or Leave_GN7V-56680 or Leave_GN7V-56901 or Leave_GN7V-57910 or Leave_GN7V-57998 or Leave_GN7V-59246 or Leave_GN7V-62134 or Leave_GN7V-63455

316. Leave R MANNPISOM-RXN c (Leave_MNXR145521_c)
   Leave_MANNOSE-6P <=> Leave_FRUCTOSE-6P  (cytosol)
   Genes: Leave_GN7V-44271 or Leave_GN7V-50314 or Leave_GN7V-50721 or Leave_GN7V-62188

317. Leave R PGLUCISOM-RXN c (Leave_MNXR145970_c)
   Leave_GLC-6-P <=> Leave_FRUCTOSE-6P  (cytosol)
   Genes: Leave_GN7V-56508 or Leave_GN7V-49500 or Leave_GN7V-43227 or Leave_GN7V-59974 or Leave_GN7V-47550

318. Leave R SUCROSE-PHOSPHATE-SYNTHASE-RXN c (Leave_MNXR152238_c)
   Leave_CPD-12575 + Leave_FRUCTOSE-6P => Leave_PROTON + Leave_SUCROSE-6P + Leave_UDP  (cytosol)
   Genes: Leave_GN7V-41025 or Leave_GN7V-49679 or Leave_GN7V-51859 or Leave_GN7V-55512 or Leave_GN7V-56420 or Leave_GN7V-58914 or Leave_GN7V-60332

319. Leave R SUCROSE-PHOSPHATASE-RXN c (Leave_MNXR146448_c)
   Leave_SUCROSE-6P + Leave_WATER => Leave_Pi + Leave_SUCROSE  (cytosol)
   Genes: Leave_GN7V-42351 or Leave_GN7V-49921 or Leave_GN7V-57854

320. TSR_SUCROSE
   0.25 Leave_ATP + Leave_SUCROSE + 0.25 Root_ATP => 0.25 Leave_ADP + 0.25 Leave_PROTON + 0.25 Leave_Pi + 0.25 Root_ADP + 0.25 Root_PROTON + 0.25 Root_Pi + Root_SUCROSE  (cytosol)

321. Root R 2.4.1.82-RXN c (Root_MNXR152909_c)
   Root_CPD-458 + Root_SUCROSE => Root_CPD-1099 + Root_MYO-INOSITOL  (cytosol)
   Genes: Root_GN7V-44713 or Root_GN7V-56735 or Root_GN7V-58657 or Root_GN7V-54089 or Root_GN7V-56545 or Root_GN7V-55550 or Root_GN7V-48268 or Root_GN7V-53410 or Root_GN7V-48532 or Root_GN7V-53469 or Root_GN7V-52423 or Root_GN7V-60720 or Root_GN7V-58740

322. Root R 2.4.1.123-RXN c (Root_MNXR145276_c)
   Root_CPD-14553 + Root_MYO-INOSITOL => Root_CPD-458 + Root_PROTON + Root_UDP  (cytosol)
   Genes: Root_GN7V-41491 or Root_GN7V-54639 or Root_GN7V-56099 or Root_GN7V-57058 or Root_GN7V-58483 or Root_GN7V-62267 or Root_G-9692

323. Root R SUCROSE-SYNTHASE-RXN c (Root_MNXR144168_c)
   Root_FRU + Root_UDP-GLUCOSE <=> Root_PROTON + Root_SUCROSE + Root_UDP  (cytosol)
   Genes: Root_GN7V-40536 or Root_GN7V-45788 or Root_GN7V-52256 or Root_GN7V-53194 or Root_GN7V-56389 or Root_GN7V-58245 or Root_GN7V-60190 or Root_GN7V-60612 or Root_GN7V-60904

324. Root R RXN-1461 c (Root_RXN-1461_c)
   Root_SUCROSE + Root_WATER => Root_ALPHA-GLUCOSE + Root_BETA-D-FRUCTOSE  (cytosol)
   Genes: Root_GN7V-64654 or Root_GN7V-64800 or Root_GN7V-65382 or Root_GN7V-65484 or Root_GN7V-65620 or Root_GN7V-65687 or Root_GN7V-66198 or Root_GN7V-66205 or Root_GN7V-66635 or Root_GN7V-66689

325. Root R FRUCTOKINASE-RXN c (Root_MNXR152729_c)
   Root_ATP + Root_BETA-D-FRUCTOSE => Root_ADP + Root_FRUCTOSE-6P + Root_PROTON  (cytosol)
   Genes: Root_GN7V-43253 or Root_GN7V-57088 or Root_GN7V-49822 or Root_GN7V-41644 or Root_GN7V-48590 or Root_GN7V-64116 or Root_GN7V-49301 or Root_GN7V-53562 or Root_GN7V-41806 or Root_GN7V-42255 or Root_GN7V-52535 or Root_GN7V-65154 or Root_GN7V-66647 or Root_GN7V-42008 or Root_GN7V-42034 or Root_GN7V-43016 or Root_GN7V-44554 or Root_GN7V-44804 or Root_GN7V-46338 or Root_GN7V-48779 or Root_GN7V-51426 or Root_GN7V-54580 or Root_GN7V-55152 or Root_GN7V-56351 or Root_GN7V-56680 or Root_GN7V-56901 or Root_GN7V-57910 or Root_GN7V-57998 or Root_GN7V-59246 or Root_GN7V-62134 or Root_GN7V-63455

326. Root R 1.5.1.8-RXN c (Root_MNXR104238_c)
   Root_2-KETOGLUTARATE + Root_LYS + Root_NADPH + Root_PROTON => Root_NADP + Root_SACCHAROPINE + Root_WATER  (cytosol)
   Genes: Root_GN7V-48641 or Root_GN7V-59155

327. Root R 1.5.1.9-RXN c (Root_MNXR146786_c)
   Root_NAD + Root_SACCHAROPINE + Root_WATER => Root_ALLYSINE + Root_GLT + Root_NADH + Root_PROTON  (cytosol)
   Genes: Root_GN7V-48641 or Root_GN7V-59155

328. Root R RXN-12754 c (Root_MNXR117737_c)
   Root_NADH + Root_WATER => Root_CPD0-2472  (cytosol)

329. Root R RXN-12752 c (Root_MNXR113637_c)
   Root_CPD0-2472 <=> Root_CPD-653  (cytosol)
   Genes: Root_GN7V-51722 or Root_GN7V-65459

330. Root R 4.2.1.93-RXN c (Root_MNXR106402_c)
   Root_ATP + Root_CPD-653 => Root_ADP + Root_NADH + Root_PROTON + Root_Pi  (cytosol)
   Genes: Root_GN7V-65869 or Root_GN7V-65879

331. Root R RXN0-5330-(NAD) c (Root_RXN0-5330-(NAD)_c)
   Root_NADH + Root_PROTON + Root_Ubiquinones => Root_NAD + Root_Ubiquinols  (cytosol)
   Genes: Root_GN7V-58428 or Root_GN7V-45650 or Root_GN7V-63423 or Root_GN7V-44520 or Root_GN7V-62194 or Root_GN7V-62049 or Root_GN7V-43963 or Root_GN7V-43845 or Root_GN7V-55833 or Root_GN7V-61933 or Root_GN7V-42805 or Root_GN7V-41653 or Root_GN7V-47605 or Root_GN7V-53288 or Root_GN7V-64914 or Root_GN7V-64985 or Root_GN7V-65231 or Root_GN7V-65255 or Root_GN7V-65277 or Root_GN7V-65322 or Root_GN7V-65435 or Root_GN7V-65471 or Root_GN7V-66053 or Root_GN7V-66880

332. Root R ALLYSINE-DEHYDROG-RXN c (Root_MNXR151528_c)
   Root_ALLYSINE + Root_NAD + Root_WATER => Root_CPD-468 + Root_NADH + 2 Root_PROTON  (cytosol)

333. Root R 2-DEHYDROPANTOATE-REDUCT-RXN c (Root_MNXR97779_c)
   Root_2-DEHYDROPANTOATE + Root_NADPH + Root_PROTON => Root_L-PANTOATE + Root_NADP  (cytosol)

334. Root R PANTOATE-BETA-ALANINE-LIG-RXN c (Root_MNXR102345_c)
   Root_ATP + Root_B-ALANINE + Root_L-PANTOATE => Root_AMP + Root_PANTOTHENATE + Root_PPI + Root_PROTON  (cytosol)
   Genes: Root_GN7V-42423 or Root_GN7V-49893

335. Root R RXN-12019 c (Root_MNXR153001_c)
   Root_AMP + Root_Ox-Thioredoxin + 2 Root_PROTON + Root_SO3 => Root_APS + Root_Red-Thioredoxin  (cytosol)
   Genes: Root_GN7V-57753 or Root_GN7V-57103 or Root_GN7V-53124

336. Root R ADENYLYLSULFATASE-RXN c (Root_MNXR106564_c)
   Root_APS + Root_WATER => Root_AMP + 2 Root_PROTON + Root_SULFATE  (cytosol)
   Genes: Root_GN7V-45291 or Root_GN7V-55529 or Root_GN7V-53442 or Root_GN7V-57683 or Root_GN7V-40966 or Root_GN7V-65003 or Root_GN7V-65943 or Root_GN7V-66061 or Root_GN7V-66113 or Root_GN7V-66553 or Root_GN7V-66750

337. Root R 2.7.7.1-RXN c (Root_MNXR95841_c)
   Root_ATP + Root NICOTINAMIDE NUCLEOTIDE + Root_PROTON => Root_NAD + Root_PPI  (cytosol)
   Genes: Root_GN7V-67005 or Root_GN7V-41394 or Root_GN7V-46041 or Root_GN7V-51385 or Root_GN7V-56116

338. Root R AMINOBUTDEHYDROG-RXN c (Root_MNXR95191_c)
   Root_4-AMINO-BUTYRALDEHYDE + Root_NAD + Root_WATER => Root_4-AMINO-BUTYRATE + Root_NADH + 2 Root_PROTON  (cytosol)
   Genes: Root_GN7V-64493 or Root_GN7V-50376 or Root_GN7V-48797

339. Root R 2.7.7.13-RXN c (Root_MNXR145510_c)
   Root_GTP + Root_MANNOSE-1P + Root_PROTON => Root_GDP-MANNOSE + Root_PPI  (cytosol)
   Genes: Root_GN7V-42597 or Root_GN7V-46438 or Root_GN7V-47333 or Root_GN7V-51872 or Root_GN7V-54288 or Root_GN7V-60421 or Root_GN7V-60462 or Root_GN7V-63757 or Root_GN7V-64368

340. Root R GDPMANDEHYDRA-RXN c (Root_MNXR145099_c)
   Root_GDP-MANNOSE => Root_GDP-4-DEHYDRO-6-DEOXY-D-MANNOSE + Root_WATER  (cytosol)
   Genes: Root_GN7V-42885 or Root_GN7V-49966

341. Root R 2PGADEHYDRAT-RXN c (Root_MNXR97932_c)
   Root_2-PG <=> Root_PHOSPHO-ENOL-PYRUVATE + Root_WATER  (cytosol)
   Genes: Root_GN7V-67025 or Root_GN7V-44854 or Root_GN7V-46590 or Root_GN7V-47221 or Root_GN7V-49356 or Root_GN7V-49637 or Root_GN7V-50400 or Root_GN7V-51954 or Root_GN7V-52425 or Root_GN7V-54890 or Root_GN7V-55581 or Root_GN7V-62851 or Root_GN7V-64362